Histidine metabolism in an organism or community that the file does not name
Subsystem of mbry_add_from_modelseed_4.xml_gapfill_model (xinlia/BuildGEM), a genome-scale metabolic model of an organism or community that the file does not name. It holds 11 reactions.
The model file names no subsystems; reactions are grouped by the subsystem or pathway that their identifiers have in BiGG, VMH, KEGG or MetaCyc, so a group may be only a fragment of its pathway.

1. Imidazole acetaldehyde:NAD+ oxidoreductase, EC 1.2.1.3
   Imidazole acetaldehyde + H2O + NAD → 4-Imidazoleacetate + NADH + 2 H+  (cytosol)

2. N-Methylhistamine:oxygen oxidoreductase (deaminating) (copper-containing), EC 1.4.3.4
   3-Methylhistamine + H2O + O2 → Methylimidazoleacetaldehyde + NH3 + H2O2  (cytosol)

3. 1-(5-phospho-D-ribosyl)-ATP:diphosphate phospho-alpha-D-ribosyl-transferase, EC 2.4.2.17
   Phosphoribosyl-ATP + PPi + H+ ⇌ ATP + PRPP  (cytosol)

4. L-Histidinol:NAD+ oxidoreductase, EC 1.1.1.23
   L-Histidinol + NAD → NADH + H+ + L-Histidinal  (cytosol)

5. L-Histidinal:NAD+ oxidoreductase, EC 1.1.1.23
   L-Histidinal + H2O + NAD → L-Histidine + NADH + 2 H+  (cytosol)

6. 5-Amino-2-oxopentanoate:2-oxoglutarate aminotransferase, EC 2.6.1.9
   L-histidinol-phosphate + 2-Oxoglutarate ⇌ imidazole acetol-phosphate + L-Glutamate  (cytosol)

7. Imidazole-glycerol-3-phosphate synthase, EC 4.1.3.-, 2.4.2.-, 4.3.2.10
   L-Glutamate + H+ + D-erythro-imidazol-glycerol-phosphate + AICAR → L-Glutamine + phosphoribulosylformimino-AICAR-phosphate  (cytosol)

8. D-erythro-1-(Imidazol-4-yl)glycerol 3-phosphate hydro-lyase, EC 4.2.1.19
   D-erythro-imidazol-glycerol-phosphate → H2O + imidazole acetol-phosphate  (cytosol)

9. Phosphoribosyl-ATP pyrophosphohydrolase, EC 3.6.1.31
   H2O + Phosphoribosyl-ATP → PPi + 2 H+ + Phosphoribosyl-AMP  (cytosol)

10. 1-(5-phospho-D-ribosyl)-AMP 1,6-hydrolase, EC 3.5.4.19
   Phosphoribosyl-AMP + H2O → phosphoribosylformiminoaicar-phosphate  (cytosol)

11. N-(5'-Phospho-D-ribosylformimino)-5-amino-1- (5''-phospho-D-ribosyl)-4-imidazolecarboxamide ketol-isomerase, EC 5.3.1.16
   phosphoribosylformiminoaicar-phosphate → phosphoribulosylformimino-AICAR-phosphate  (cytosol)